A KEGG organism pathway
Organism: Polaribacter vadi (Prokaryotes > Bacteria > Bacteroidota > Polaribacter) (part 1 of 2)
Projected from a reference pathway through KEGG orthologs, so not all of it need apply to this organism.

Reaction sequence 1:
1. Pyruvate <=> (S)-2-Acetolactate. (S)-2-Acetolactate + CO2 <=> 2 Pyruvate (R00226, EC 2.2.1.6). Catalysed by acetolactate synthase I/II/III large subunit: LPB03_09355; acetolactate synthase I/III small subunit: LPB03_09350.
2. (S)-2-Acetolactate <=> 3-Hydroxy-3-methyl-2-oxobutanoic acid (R05071, EC 1.1.1.86). Catalysed by ketol-acid reductoisomerase: LPB03_09345.
3. 3-Hydroxy-3-methyl-2-oxobutanoic acid <=> (R)-2,3-Dihydroxy-3-methylbutanoate. (R)-2,3-Dihydroxy-3-methylbutanoate + NADP+ <=> 3-Hydroxy-3-methyl-2-oxobutanoic acid + NADPH + H+ (R04440, EC 1.1.1.86). Catalysed by ketol-acid reductoisomerase: LPB03_09345.
* Alternative to steps 2-3: (S)-2-Acetolactate => (R)-2,3-Dihydroxy-3-methylbutanoate. (R)-2,3-Dihydroxy-3-methylbutanoate + NADP+ <=> (S)-2-Acetolactate + NADPH + H+ (R04439, EC 1.1.1.86). Catalysed by ketol-acid reductoisomerase: LPB03_09345.
4. (R)-2,3-Dihydroxy-3-methylbutanoate <=> 3-Methyl-2-oxobutanoic acid. (R)-2,3-Dihydroxy-3-methylbutanoate <=> 3-Methyl-2-oxobutanoic acid + H2O (R04441, EC 4.2.1.9). Catalysed by dihydroxy-acid dehydratase: LPB03_09360.
5. 3-Methyl-2-oxobutanoic acid <=> L-Valine. L-Valine + 2-Oxoglutarate <=> 3-Methyl-2-oxobutanoic acid + L-Glutamate (R01214, EC 2.6.1.42). Catalysed by branched-chain amino acid aminotransferase: LPB03_00205, LPB03_07370.
6. New starting compound: 2-Oxobutanoate <=> (S)-2-Aceto-2-hydroxybutanoate. Pyruvate + 2-Oxobutanoate <=> (S)-2-Aceto-2-hydroxybutanoate + CO2 (R08648, EC 2.2.1.6). Catalysed by acetolactate synthase I/II/III large subunit: LPB03_09355; acetolactate synthase I/III small subunit: LPB03_09350.
7. (S)-2-Aceto-2-hydroxybutanoate <=> (R)-3-Hydroxy-3-methyl-2-oxopentanoate (R05069, EC 1.1.1.86). Catalysed by ketol-acid reductoisomerase: LPB03_09345.
8. (R)-3-Hydroxy-3-methyl-2-oxopentanoate <=> (R)-2,3-Dihydroxy-3-methylpentanoate. (R)-2,3-Dihydroxy-3-methylpentanoate + NADP+ <=> (R)-3-Hydroxy-3-methyl-2-oxopentanoate + NADPH + H+ (R05068, EC 1.1.1.86). Catalysed by ketol-acid reductoisomerase: LPB03_09345.
9. (R)-2,3-Dihydroxy-3-methylpentanoate <=> (S)-3-Methyl-2-oxopentanoic acid. (R)-2,3-Dihydroxy-3-methylpentanoate <=> (S)-3-Methyl-2-oxopentanoic acid + H2O (R05070, EC 4.2.1.9). Catalysed by dihydroxy-acid dehydratase: LPB03_09360.
10. (S)-3-Methyl-2-oxopentanoic acid <=> L-Isoleucine. L-Isoleucine + 2-Oxoglutarate <=> (S)-3-Methyl-2-oxopentanoic acid + L-Glutamate (R02199, EC 2.6.1.42). Catalysed by branched-chain amino acid aminotransferase: LPB03_00205, LPB03_07370.

Reaction sequence 2:
1. 5-Phospho-alpha-D-ribose 1-diphosphate <=> 1-(5-Phospho-D-ribosyl)-ATP. 1-(5-Phospho-D-ribosyl)-ATP + Diphosphate <=> ATP + 5-Phospho-alpha-D-ribose 1-diphosphate (R01071, EC 2.4.2.17). Catalysed by ATP phosphoribosyltransferase: LPB03_01015.
2. 1-(5-Phospho-D-ribosyl)-ATP <=> Phosphoribosyl-AMP. 1-(5-Phospho-D-ribosyl)-ATP + H2O <=> Phosphoribosyl-AMP + Diphosphate (R04035, EC 3.6.1.31). Catalysed by phosphoribosyl-AMP cyclohydrolase / phosphoribosyl-ATP pyrophosphohydrolase: LPB03_01055.
3. Phosphoribosyl-AMP <=> 5-(5-Phospho-D-ribosylaminoformimino)-1-(5-phosphoribosyl)-imidazole-4-carboxamide. Phosphoribosyl-AMP + H2O <=> 5-(5-Phospho-D-ribosylaminoformimino)-1-(5-phosphoribosyl)-imidazole-4-carboxamide (R04037, EC 3.5.4.19). Catalysed by phosphoribosyl-AMP cyclohydrolase / phosphoribosyl-ATP pyrophosphohydrolase: LPB03_01055.
4. 5-(5-Phospho-D-ribosylaminoformimino)-1-(5-phosphoribosyl)-imidazole-4-carboxamide <=> N-(5'-Phospho-D-1'-ribulosylformimino)-5-amino-1-(5''-phospho-D-ribosyl)-4-imidazolecarboxamide (R04640, EC 5.3.1.16). Catalysed by phosphoribosylformimino-5-aminoimidazole carboxamide ribotide isomerase: LPB03_01045.
5. N-(5'-Phospho-D-1'-ribulosylformimino)-5-amino-1-(5''-phospho-D-ribosyl)-4-imidazolecarboxamide <=> D-erythro-1-(Imidazol-4-yl)glycerol 3-phosphate. N-(5'-Phospho-D-1'-ribulosylformimino)-5-amino-1-(5''-phospho-D-ribosyl)-4-imidazolecarboxamide + L-Glutamine <=> D-erythro-1-(Imidazol-4-yl)glycerol 3-phosphate + 1-(5'-Phosphoribosyl)-5-amino-4-imidazolecarboxamide + L-Glutamate (R04558, EC 4.3.2.10). Catalysed by imidazole glycerol-phosphate synthase subunit HisF: LPB03_01050; imidazole glycerol-phosphate synthase subunit HisH: LPB03_01035.
6. D-erythro-1-(Imidazol-4-yl)glycerol 3-phosphate <=> 3-(Imidazol-4-yl)-2-oxopropyl phosphate. D-erythro-1-(Imidazol-4-yl)glycerol 3-phosphate <=> 3-(Imidazol-4-yl)-2-oxopropyl phosphate + H2O (R03457, EC 4.2.1.19). Catalysed by imidazoleglycerol-phosphate dehydratase / histidinol-phosphatase: LPB03_01030.
7. 3-(Imidazol-4-yl)-2-oxopropyl phosphate <=> L-Histidinol phosphate. L-Histidinol phosphate + 2-Oxoglutarate <=> 3-(Imidazol-4-yl)-2-oxopropyl phosphate + L-Glutamate (R03243, EC 2.6.1.9). Catalysed by histidinol-phosphate aminotransferase: LPB03_01025.
8. L-Histidinol phosphate <=> L-Histidinol. L-Histidinol phosphate + H2O <=> L-Histidinol + Orthophosphate (R03013, EC 3.1.3.15). Catalysed by imidazoleglycerol-phosphate dehydratase / histidinol-phosphatase: LPB03_01030.
9. L-Histidinol <=> L-Histidinal. L-Histidinol + NAD+ <=> L-Histidinal + NADH + H+ (R03012, EC 1.1.1.23). Catalysed by histidinol dehydrogenase: LPB03_01020.
10. L-Histidinal <=> L-Histidine. L-Histidinal + H2O + NAD+ <=> L-Histidine + NADH + H+ (R01163, EC 1.1.1.23). Catalysed by histidinol dehydrogenase: LPB03_01020.

Reaction sequence 3:
1. L-Glutamate <=> L-Glutamyl-tRNA(Glu). tRNA(Glu) + L-Glutamate + ATP <=> L-Glutamyl-tRNA(Glu) + Diphosphate + AMP (R05578, EC 6.1.1.17). Catalysed by glutamyl-tRNA synthetase: LPB03_10730.
2. L-Glutamyl-tRNA(Glu) <=> (S)-4-Amino-5-oxopentanoate. L-Glutamyl-tRNA(Glu) + NADPH + H+ <=> (S)-4-Amino-5-oxopentanoate + tRNA(Glu) + NADP+ (R04109, EC 1.2.1.70). Catalysed by glutamyl-tRNA reductase: LPB03_04715.
3. (S)-4-Amino-5-oxopentanoate <=> 5-Aminolevulinate. 5-Aminolevulinate <=> (S)-4-Amino-5-oxopentanoate (R02272, EC 5.4.3.8). Catalysed by glutamate-1-semialdehyde 2,1-aminomutase: LPB03_04700.
4. 5-Aminolevulinate <=> Porphobilinogen. 2 5-Aminolevulinate <=> Porphobilinogen + 2 H2O (R00036, EC 4.2.1.24). Catalysed by porphobilinogen synthase: LPB03_04705.
5. Porphobilinogen <=> Hydroxymethylbilane. 4 Porphobilinogen + H2O <=> Hydroxymethylbilane + 4 Ammonia (R00084, EC 2.5.1.61). Catalysed by hydroxymethylbilane synthase: LPB03_04710.
6. Hydroxymethylbilane <=> Uroporphyrinogen III. Hydroxymethylbilane <=> Uroporphyrinogen III + H2O (R03165, EC 4.2.1.75). Catalysed by uroporphyrinogen-III synthase: LPB03_09805.
7. Uroporphyrinogen III <=> Coproporphyrinogen III. Uroporphyrinogen III <=> Coproporphyrinogen III + 4 CO2 (R03197, EC 4.1.1.37). Catalysed by uroporphyrinogen decarboxylase: LPB03_04690.
8. Coproporphyrinogen III <=> Protoporphyrinogen IX. Coproporphyrinogen III + Oxygen <=> Protoporphyrinogen IX + 2 CO2 + 2 H2O (R03220, EC 1.3.3.3). Catalysed by coproporphyrinogen III oxidase: LPB03_04675. Alternatively: Coproporphyrinogen III + 2 S-Adenosyl-L-methionine <=> Protoporphyrinogen IX + 2 CO2 + 2 L-Methionine + 2 5'-Deoxyadenosine (R06895, EC 1.3.98.3). Catalysed by oxygen-independent coproporphyrinogen III oxidase: LPB03_03510.
9. Protoporphyrinogen IX => Protoporphyrin. Protoporphyrinogen IX + 3 Acceptor <=> Protoporphyrin + 3 Reduced acceptor (R12605, EC 1.3.99.-). Catalysed by protoporphyrinogen IX oxidase: LPB03_04740.
10. Protoporphyrin <=> Heme. Protoporphyrin + Fe2+ <=> Heme + 2 H+ (R00310, EC 4.98.1.1). Catalysed by protoporphyrin/coproporphyrin ferrochelatase: LPB03_04735.

Reaction sequence 4:
1. L-Aspartate <=> 4-Phospho-L-aspartate. ATP + L-Aspartate <=> ADP + 4-Phospho-L-aspartate (R00480, EC 2.7.2.4). Catalysed by aspartate kinase: LPB03_12785; bifunctional aspartokinase / homoserine dehydrogenase 1: LPB03_09390, LPB03_13950.
2. 4-Phospho-L-aspartate <=> L-Aspartate 4-semialdehyde. L-Aspartate 4-semialdehyde + Orthophosphate + NADP+ <=> 4-Phospho-L-aspartate + NADPH + H+ (R02291, EC 1.2.1.11). Catalysed by aspartate-semialdehyde dehydrogenase: LPB03_08150.
3. L-Aspartate 4-semialdehyde <=> (2S,4S)-4-Hydroxy-2,3,4,5-tetrahydrodipicolinate. L-Aspartate 4-semialdehyde + Pyruvate <=> (2S,4S)-4-Hydroxy-2,3,4,5-tetrahydrodipicolinate + H2O (R10147, EC 4.3.3.7). Catalysed by 4-hydroxy-tetrahydrodipicolinate synthase: LPB03_04450.
4. (2S,4S)-4-Hydroxy-2,3,4,5-tetrahydrodipicolinate <=> 2,3,4,5-Tetrahydrodipicolinate. 2,3,4,5-Tetrahydrodipicolinate + NAD+ + H2O <=> (2S,4S)-4-Hydroxy-2,3,4,5-tetrahydrodipicolinate + NADH + H+ (R04198, EC 1.17.1.8). Catalysed by 4-hydroxy-tetrahydrodipicolinate reductase: LPB03_05320. Alternatively: 2,3,4,5-Tetrahydrodipicolinate + NADP+ + H2O <=> (2S,4S)-4-Hydroxy-2,3,4,5-tetrahydrodipicolinate + NADPH + H+ (R04199, EC 1.17.1.8). Catalysed by 4-hydroxy-tetrahydrodipicolinate reductase: LPB03_05320.
5. 2,3,4,5-Tetrahydrodipicolinate <=> LL-2,6-Diaminoheptanedioate. LL-2,6-Diaminoheptanedioate + 2-Oxoglutarate <=> 2,3,4,5-Tetrahydrodipicolinate + L-Glutamate + H2O (R07613, EC 2.6.1.83). Catalysed by LL-diaminopimelate aminotransferase: LPB03_14180.
6. LL-2,6-Diaminoheptanedioate <=> meso-2,6-Diaminoheptanedioate (R02735, EC 5.1.1.7). Catalysed by diaminopimelate epimerase: LPB03_00040.
7. meso-2,6-Diaminoheptanedioate <=> L-Lysine. meso-2,6-Diaminoheptanedioate <=> L-Lysine + CO2 (R00451, EC 4.1.1.20). Catalysed by diaminopimelate decarboxylase: LPB03_02515.

Reaction sequence 5:
1. Chorismate <=> Anthranilate. Chorismate + Ammonia <=> Anthranilate + Pyruvate + H2O (R00985, EC 4.1.3.27). Catalysed by anthranilate synthase component I: LPB03_15080; anthranilate synthase component II: LPB03_15075. Alternatively: Chorismate + L-Glutamine <=> Anthranilate + Pyruvate + L-Glutamate (R00986, EC 4.1.3.27). Catalysed by anthranilate synthase component I: LPB03_15080; anthranilate synthase component II: LPB03_15075.
2. Anthranilate <=> N-(5-Phospho-D-ribosyl)anthranilate. N-(5-Phospho-D-ribosyl)anthranilate + Diphosphate <=> Anthranilate + 5-Phospho-alpha-D-ribose 1-diphosphate (R01073, EC 2.4.2.18). Catalysed by anthranilate phosphoribosyltransferase: LPB03_15070.
3. N-(5-Phospho-D-ribosyl)anthranilate <=> 1-(2-Carboxyphenylamino)-1-deoxy-D-ribulose 5-phosphate (R03509, EC 5.3.1.24). Catalysed by phosphoribosylanthranilate isomerase: LPB03_15050.
4. 1-(2-Carboxyphenylamino)-1-deoxy-D-ribulose 5-phosphate <=> Indoleglycerol phosphate. 1-(2-Carboxyphenylamino)-1-deoxy-D-ribulose 5-phosphate <=> Indoleglycerol phosphate + CO2 + H2O (R03508, EC 4.1.1.48). Catalysed by indole-3-glycerol phosphate synthase: LPB03_15060.
5. Indoleglycerol phosphate <=> L-Tryptophan. L-Serine + Indoleglycerol phosphate <=> L-Tryptophan + D-Glyceraldehyde 3-phosphate + H2O (R02722, EC 4.2.1.20). Catalysed by tryptophan synthase alpha chain: LPB03_15040; tryptophan synthase beta chain: LPB03_15045.

Reaction sequence 6:
1. L-Aspartate <=> 4-Phospho-L-aspartate. Reaction R00480 (LPB03_12785, LPB03_09390, LPB03_13950), as in step 1 of reaction sequence 4.
2. 4-Phospho-L-aspartate <=> L-Aspartate 4-semialdehyde. Reaction R02291 (LPB03_08150), as in step 2 of reaction sequence 4.
3. L-Aspartate 4-semialdehyde <=> L-Homoserine. L-Homoserine + NAD+ <=> L-Aspartate 4-semialdehyde + NADH + H+ (R01773, EC 1.1.1.3). Catalysed by bifunctional aspartokinase / homoserine dehydrogenase 1: LPB03_09390, LPB03_13950. Alternatively: L-Homoserine + NADP+ <=> L-Aspartate 4-semialdehyde + NADPH + H+ (R01775, EC 1.1.1.3). Catalysed by bifunctional aspartokinase / homoserine dehydrogenase 1: LPB03_09390, LPB03_13950.
4. L-Homoserine <=> O-Phospho-L-homoserine. ATP + L-Homoserine <=> ADP + O-Phospho-L-homoserine (R01771, EC 2.7.1.39). Catalysed by homoserine kinase: LPB03_09395.
5. O-Phospho-L-homoserine <=> L-Threonine. O-Phospho-L-homoserine + H2O <=> L-Threonine + Orthophosphate (R01466, EC 4.2.3.1). Catalysed by threonine synthase: LPB03_09400.

Reaction sequence 7 (genes listed for only part of it):
1. Geranylgeranyl diphosphate <=> Prephytoene diphosphate. 2 Geranylgeranyl diphosphate <=> Diphosphate + Prephytoene diphosphate (R02065, EC 2.5.1.32). Catalysed by 15-cis-phytoene synthase: LPB03_01835.
2. Prephytoene diphosphate <=> 15-cis-Phytoene. Prephytoene diphosphate <=> Diphosphate + 15-cis-Phytoene (R04218, EC 2.5.1.32). Catalysed by 15-cis-phytoene synthase: LPB03_01835.
3. 15-cis-Phytoene <=> 15,9'-dicis-Phytofluene. Reaction R09653. No gene is listed for this step.
4. 15,9'-dicis-Phytofluene <=> 9,15,9'-tricis-zeta-Carotene. Reaction R09654. No gene is listed for this step.
5. 9,15,9'-tricis-zeta-Carotene <=> 9,9'-dicis-zeta-Carotene. Reaction R09655. No gene is listed for this step.
6. 9,9'-dicis-zeta-Carotene <=> 7,9,9'-tricis-Neurosporene. Reaction R09656. No gene is listed for this step.
7. 7,9,9'-tricis-Neurosporene <=> 7,9,7',9'-tetracis-Lycopene. Reaction R09658. No gene is listed for this step.
8. 7,9,7',9'-tetracis-Lycopene <=> Lycopene. Reaction R07512. No gene is listed for this step.
9. From the product of step 2: 15-cis-Phytoene <=> all-trans-Phytofluene. 15-cis-Phytoene + Acceptor <=> all-trans-Phytofluene + Reduced acceptor (R09692, EC 1.3.99.28, 1.3.99.29, 1.3.99.31). Catalysed by phytoene desaturase: LPB03_01830.
10. all-trans-Phytofluene <=> all-trans-zeta-Carotene. all-trans-Phytofluene + Acceptor <=> all-trans-zeta-Carotene + Reduced acceptor (R04787, EC 1.3.99.28, 1.3.99.29, 1.3.99.31). Catalysed by phytoene desaturase: LPB03_01830.
11. all-trans-zeta-Carotene <=> all-trans-Neurosporene. all-trans-zeta-Carotene + Reduced acceptor + Oxygen <=> all-trans-Neurosporene + 2 H2O + Acceptor (R04798, EC 1.3.99.26, 1.3.99.28, 1.3.99.31). Catalysed by phytoene desaturase: LPB03_01830.
12. all-trans-Neurosporene <=> Lycopene. all-trans-Neurosporene + Reduced acceptor + Oxygen <=> Lycopene + Acceptor + 2 H2O (R04800, EC 1.3.99.26, 1.3.99.31). Catalysed by phytoene desaturase: LPB03_01830.

Reaction sequence 8:
1. D-Glucose 1-phosphate <=> dTDP-glucose. dTTP + D-Glucose 1-phosphate <=> Diphosphate + dTDP-glucose (R02328, EC 2.7.7.24). Catalysed by glucose-1-phosphate thymidylyltransferase: LPB03_08380, LPB03_08465.
2. dTDP-glucose <=> dTDP-4-oxo-6-deoxy-D-glucose. dTDP-glucose <=> dTDP-4-oxo-6-deoxy-D-glucose + H2O (R06513, EC 4.2.1.46). Catalysed by dTDP-glucose 4,6-dehydratase: LPB03_08470.
3. dTDP-4-oxo-6-deoxy-D-glucose <=> dTDP-4-dehydro-beta-L-rhamnose (R06514, EC 5.1.3.13). Catalysed by dTDP-4-dehydrorhamnose 3,5-epimerase: LPB03_08460.
4. dTDP-4-dehydro-beta-L-rhamnose <=> dTDP-L-rhamnose. dTDP-L-rhamnose + NADP+ <=> dTDP-4-dehydro-beta-L-rhamnose + NADPH + H+ (R02777, EC 1.1.1.133). Catalysed by dTDP-4-dehydrorhamnose reductase: LPB03_05240.

Reaction sequence 9:
1. Lycopene <=> gamma-Carotene (R05341, EC 5.5.1.19). Catalysed by lycopene beta-cyclase: LPB03_01845.
2. gamma-Carotene <=> beta-Carotene (R03824, EC 5.5.1.19). Catalysed by lycopene beta-cyclase: LPB03_01845.
3. beta-Carotene <=> beta-Cryptoxanthin. beta-Carotene + 2 Reduced ferredoxin + H+ + Oxygen <=> beta-Cryptoxanthin + 2 Oxidized ferredoxin + H2O (R07558, EC 1.14.15.24). Catalysed by beta-carotene 3-hydroxylase: LPB03_01840.
4. beta-Cryptoxanthin <=> Zeaxanthin. beta-Cryptoxanthin + 2 Reduced ferredoxin + H+ + Oxygen <=> Zeaxanthin + 2 Oxidized ferredoxin + H2O (R07559, EC 1.14.15.24). Catalysed by beta-carotene 3-hydroxylase: LPB03_01840.

Reaction sequence 10:
1. Dimethylallyl diphosphate + Isopentenyl diphosphate <=> Geranyl diphosphate. Dimethylallyl diphosphate + Isopentenyl diphosphate <=> Diphosphate + Geranyl diphosphate (R01658, EC 2.5.1.1). Catalysed by geranylgeranyl diphosphate synthase, type II: LPB03_11130.
2. Geranyl diphosphate + Isopentenyl diphosphate <=> trans,trans-Farnesyl diphosphate. Geranyl diphosphate + Isopentenyl diphosphate <=> Diphosphate + trans,trans-Farnesyl diphosphate (R02003, EC 2.5.1.10). Catalysed by geranylgeranyl diphosphate synthase, type II: LPB03_11130.
3. trans,trans-Farnesyl diphosphate + Isopentenyl diphosphate <=> Geranylgeranyl diphosphate. trans,trans-Farnesyl diphosphate + Isopentenyl diphosphate <=> Diphosphate + Geranylgeranyl diphosphate (R02061, EC 2.5.1.29). Catalysed by geranylgeranyl diphosphate synthase, type II: LPB03_11130.

Reaction sequence 11 (genes listed for only part of it):
1. GTP <=> 2,5-Diamino-6-(5-phospho-D-ribosylamino)pyrimidin-4(3H)-one. GTP + 4 H2O <=> Formate + 2,5-Diamino-6-(5-phospho-D-ribosylamino)pyrimidin-4(3H)-one + 2 Orthophosphate (R00425, EC 3.5.4.25). Catalysed by 3,4-dihydroxy 2-butanone 4-phosphate synthase / GTP cyclohydrolase II: LPB03_01735.
2. 2,5-Diamino-6-(5-phospho-D-ribosylamino)pyrimidin-4(3H)-one <=> 5-Amino-6-(5'-phosphoribosylamino)uracil. 2,5-Diamino-6-(5-phospho-D-ribosylamino)pyrimidin-4(3H)-one + H2O <=> 5-Amino-6-(5'-phosphoribosylamino)uracil + Ammonia (R03459, EC 3.5.4.26). Catalysed by diaminohydroxyphosphoribosylaminopyrimidine deaminase / 5-amino-6-(5-phosphoribosylamino)uracil reductase: LPB03_16430.
3. 5-Amino-6-(5'-phosphoribosylamino)uracil <=> 5-Amino-6-(5'-phospho-D-ribitylamino)uracil. 5-Amino-6-(5'-phospho-D-ribitylamino)uracil + NADP+ <=> 5-Amino-6-(5'-phosphoribosylamino)uracil + NADPH + H+ (R03458, EC 1.1.1.193). Catalysed by diaminohydroxyphosphoribosylaminopyrimidine deaminase / 5-amino-6-(5-phosphoribosylamino)uracil reductase: LPB03_16430.
4. 5-Amino-6-(5'-phospho-D-ribitylamino)uracil <=> 5-Amino-6-(1-D-ribitylamino)uracil. Reaction R07280. No gene is listed for this step.
5. New starting compound: D-Ribulose 5-phosphate <=> L-3,4-Dihydroxybutan-2-one 4-phosphate. D-Ribulose 5-phosphate <=> L-3,4-Dihydroxybutan-2-one 4-phosphate + Formate (R07281, EC 4.1.99.12). Catalysed by 3,4-dihydroxy 2-butanone 4-phosphate synthase / GTP cyclohydrolase II: LPB03_01735.
6. 5-Amino-6-(1-D-ribitylamino)uracil + L-3,4-Dihydroxybutan-2-one 4-phosphate <=> 6,7-Dimethyl-8-(D-ribityl)lumazine. 5-Amino-6-(1-D-ribitylamino)uracil + L-3,4-Dihydroxybutan-2-one 4-phosphate <=> 6,7-Dimethyl-8-(D-ribityl)lumazine + 2 H2O + Orthophosphate (R04457, EC 2.5.1.78). Catalysed by 6,7-dimethyl-8-ribityllumazine synthase: LPB03_00905.
7. 6,7-Dimethyl-8-(D-ribityl)lumazine <=> Riboflavin. 2 6,7-Dimethyl-8-(D-ribityl)lumazine <=> Riboflavin + 5-Amino-6-(1-D-ribitylamino)uracil (R00066, EC 2.5.1.9). Catalysed by riboflavin synthase: LPB03_11725.
8. Riboflavin <=> FMN. ATP + Riboflavin <=> ADP + FMN (R00549, EC 2.7.1.26). Catalysed by riboflavin kinase / FMN adenylyltransferase: LPB03_11195.
9. FMN <=> FAD. ATP + FMN <=> Diphosphate + FAD (R00161, EC 2.7.7.2). Catalysed by riboflavin kinase / FMN adenylyltransferase: LPB03_11195.

Reaction sequence 12 (genes listed for only part of it):
1. Chorismate <=> Isochorismate (R01717, EC 5.4.4.2). Catalysed by isochorismate synthase: LPB03_03715.
2. Isochorismate <=> 2-Succinyl-5-enolpyruvyl-6-hydroxy-3-cyclohexene-1-carboxylate. Isochorismate + 2-Oxoglutarate <=> 2-Succinyl-5-enolpyruvyl-6-hydroxy-3-cyclohexene-1-carboxylate + CO2 (R08165, EC 2.2.1.9). Catalysed by 2-succinyl-5-enolpyruvyl-6-hydroxy-3-cyclohexene-1-carboxylate synthase: LPB03_16145.
3. 2-Succinyl-5-enolpyruvyl-6-hydroxy-3-cyclohexene-1-carboxylate <=> (1R,6R)-6-Hydroxy-2-succinylcyclohexa-2,4-diene-1-carboxylate. Reaction R08166. No gene is listed for this step.
4. (1R,6R)-6-Hydroxy-2-succinylcyclohexa-2,4-diene-1-carboxylate <=> 2-Succinylbenzoate. 2-Succinylbenzoate + H2O <=> (1R,6R)-6-Hydroxy-2-succinylcyclohexa-2,4-diene-1-carboxylate (R04031, EC 4.2.1.113). Catalysed by o-succinylbenzoate synthase: LPB03_03560.
5. 2-Succinylbenzoate <=> 2-Succinylbenzoyl-CoA. ATP + 2-Succinylbenzoate + CoA <=> AMP + Diphosphate + 2-Succinylbenzoyl-CoA (R04030, EC 6.2.1.26). Catalysed by o-succinylbenzoate---CoA ligase: LPB03_03550.
6. 2-Succinylbenzoyl-CoA <=> 1,4-Dihydroxy-2-naphthoyl-CoA. 2-Succinylbenzoyl-CoA <=> 1,4-Dihydroxy-2-naphthoyl-CoA + H2O (R07263, EC 4.1.3.36). Catalysed by naphthoate synthase: LPB03_16160.
7. 1,4-Dihydroxy-2-naphthoyl-CoA <=> 1,4-Dihydroxy-2-naphthoate. 1,4-Dihydroxy-2-naphthoyl-CoA + H2O <=> 1,4-Dihydroxy-2-naphthoate + CoA (R07262, EC 3.1.2.28). Catalysed by 1,4-dihydroxy-2-naphthoyl-CoA hydrolase: LPB03_03720.
8. 1,4-Dihydroxy-2-naphthoate + all-trans-Polyprenyl diphosphate <=> Demethylmenaquinol. all-trans-Polyprenyl diphosphate + 1,4-Dihydroxy-2-naphthoate <=> Demethylmenaquinol + Diphosphate + CO2 (R10757, EC 2.5.1.74). Catalysed by 1,4-dihydroxy-2-naphthoate polyprenyltransferase: LPB03_03570.
9. Demethylmenaquinol <=> Menaquinol. Demethylmenaquinol + S-Adenosyl-L-methionine <=> Menaquinol + S-Adenosyl-L-homocysteine (R09736, EC 2.1.1.163). Catalysed by demethylmenaquinone methyltransferase / 2-methoxy-6-polyprenyl-1,4-benzoquinol methylase: LPB03_13635.

Reaction sequence 13 (genes listed for only part of it):
1. L-Glutamyl-tRNA(Glu) <=> (S)-4-Amino-5-oxopentanoate. Reaction R04109 (LPB03_04715), as in step 2 of reaction sequence 3.
2. (S)-4-Amino-5-oxopentanoate <=> 5-Aminolevulinate. Reaction R02272 (LPB03_04700), as in step 3 of reaction sequence 3.
3. 5-Aminolevulinate <=> Porphobilinogen. Reaction R00036 (LPB03_04705), as in step 4 of reaction sequence 3.
4. Porphobilinogen <=> Hydroxymethylbilane. Reaction R00084 (LPB03_04710), as in step 5 of reaction sequence 3.
5. Hydroxymethylbilane <=> Uroporphyrinogen III. Reaction R03165 (LPB03_09805), as in step 6 of reaction sequence 3.
6. Uroporphyrinogen III <=> Precorrin 2. 2 S-Adenosyl-L-methionine + Uroporphyrinogen III <=> 2 S-Adenosyl-L-homocysteine + Precorrin 2 (R03194, EC 2.1.1.107). Catalysed by uroporphyrin-III C-methyltransferase: LPB03_14000.
7. Precorrin 2 <=> Sirohydrochlorin. Precorrin 2 + NAD+ <=> Sirohydrochlorin + NADH + H+ (R03947, EC 1.3.1.76). Catalysed by precorrin-2 dehydrogenase: LPB03_14005.
8. Sirohydrochlorin <=> Siroheme. Reaction R02864. No gene is listed for this step.

Reaction sequence 14 (genes listed for only part of it):
1. Phosphoenolpyruvate + D-Erythrose 4-phosphate <=> 2-Dehydro-3-deoxy-D-arabino-heptonate 7-phosphate. Reaction R01826. No gene is listed for this step.
2. 2-Dehydro-3-deoxy-D-arabino-heptonate 7-phosphate <=> 3-Dehydroquinate. 2-Dehydro-3-deoxy-D-arabino-heptonate 7-phosphate <=> 3-Dehydroquinate + Orthophosphate (R03083, EC 4.2.3.4). Catalysed by 3-dehydroquinate synthase: LPB03_01360.
3. 3-Dehydroquinate <=> 3-Dehydroshikimate. 3-Dehydroquinate <=> 3-Dehydroshikimate + H2O (R03084, EC 4.2.1.10). Catalysed by 3-dehydroquinate dehydratase II: LPB03_02050.
4. 3-Dehydroshikimate <=> Shikimate. Reaction R02413. No gene is listed for this step.
5. Shikimate <=> Shikimate 3-phosphate. ATP + Shikimate <=> ADP + Shikimate 3-phosphate (R02412, EC 2.7.1.71). Catalysed by shikimate kinase: LPB03_00665.
6. Shikimate 3-phosphate <=> 5-O-(1-Carboxyvinyl)-3-phosphoshikimate. Phosphoenolpyruvate + Shikimate 3-phosphate <=> Orthophosphate + 5-O-(1-Carboxyvinyl)-3-phosphoshikimate (R03460, EC 2.5.1.19). Catalysed by 3-phosphoshikimate 1-carboxyvinyltransferase: LPB03_13200.
7. 5-O-(1-Carboxyvinyl)-3-phosphoshikimate <=> Chorismate. 5-O-(1-Carboxyvinyl)-3-phosphoshikimate <=> Chorismate + Orthophosphate (R01714, EC 4.2.3.5). Catalysed by chorismate synthase: LPB03_05105.

Reaction sequence 15 (genes listed for only part of it):
1. Acetyl-CoA + Oxaloacetate <=> Citrate. Citrate + CoA <=> Acetyl-CoA + H2O + Oxaloacetate (R00351, EC 2.3.3.1). Catalysed by citrate synthase: LPB03_15565.
2. Citrate <=> cis-Aconitate. Citrate <=> cis-Aconitate + H2O (R01325, EC 4.2.1.3). Catalysed by aconitate hydratase A / 2-methylisocitrate dehydratase: LPB03_02610.
3. cis-Aconitate <=> Isocitrate. Isocitrate <=> cis-Aconitate + H2O (R01900, EC 4.2.1.3). Catalysed by aconitate hydratase A / 2-methylisocitrate dehydratase: LPB03_02610.
4. Isocitrate <=> Glyoxylate. Reaction R00479. No gene is listed for this step.
5. Acetyl-CoA + Glyoxylate => (S)-Malate. Reaction R00472 or R00473 then R10612. No gene is listed for this step.
6. (S)-Malate <=> Oxaloacetate. (S)-Malate + NAD+ <=> Oxaloacetate + NADH + H+ (R00342, EC 1.1.1.37). Catalysed by malate dehydrogenase: LPB03_15110.

Reaction sequence 16 (genes listed for only part of it):
1. L-Valine <=> 3-Methyl-2-oxobutanoic acid. Reaction R01214 (LPB03_00205, LPB03_07370), as in step 5 of reaction sequence 1.
2. 3-Methyl-2-oxobutanoic acid <=> 2-Dehydropantoate. 5,10-Methylenetetrahydrofolate + 3-Methyl-2-oxobutanoic acid + H2O <=> Tetrahydrofolate + 2-Dehydropantoate (R01226, EC 2.1.2.11). Catalysed by 3-methyl-2-oxobutanoate hydroxymethyltransferase: LPB03_10675.
3. 2-Dehydropantoate <=> (R)-Pantoate. Reaction R02472. No gene is listed for this step.
4. New starting compound: L-Aspartate <=> beta-Alanine. L-Aspartate <=> beta-Alanine + CO2 (R00489, EC 4.1.1.11). Catalysed by aspartate 1-decarboxylase: LPB03_11635.
5. (R)-Pantoate + beta-Alanine <=> Pantothenate. ATP + (R)-Pantoate + beta-Alanine <=> AMP + Diphosphate + Pantothenate (R02473, EC 6.3.2.1). Catalysed by pantoate--beta-alanine ligase: LPB03_11640.

Reaction sequence 17 (genes listed for only part of it):
1. Acetyl-CoA <=> Acetoacetyl-CoA. 2 Acetyl-CoA <=> CoA + Acetoacetyl-CoA (R00238, EC 2.3.1.16, 2.3.1.9). Catalysed by acetyl-CoA C-acetyltransferase: LPB03_04645; acetyl-CoA acyltransferase: LPB03_05520.
2. Acetoacetyl-CoA + Acetyl-CoA <=> (S)-3-Hydroxy-3-methylglutaryl-CoA. Reaction R01978. No gene is listed for this step.
3. (S)-3-Hydroxy-3-methylglutaryl-CoA <=> (R)-Mevalonate. Reaction R02082. No gene is listed for this step.
4. (R)-Mevalonate <=> (R)-5-Phosphomevalonate. ATP + (R)-Mevalonate <=> ADP + (R)-5-Phosphomevalonate (R02245, EC 2.7.1.36). Catalysed by mevalonate kinase: LPB03_07550.
5. (R)-5-Phosphomevalonate <=> (R)-5-Diphosphomevalonate. Reaction R03245. No gene is listed for this step.
6. (R)-5-Diphosphomevalonate <=> Isopentenyl diphosphate. ATP + (R)-5-Diphosphomevalonate <=> ADP + Orthophosphate + Isopentenyl diphosphate + CO2 (R01121, EC 4.1.1.33). Catalysed by diphosphomevalonate decarboxylase: LPB03_07560.
7. Isopentenyl diphosphate <=> Dimethylallyl diphosphate (R01123, EC 5.3.3.2). Catalysed by isopentenyl-diphosphate Delta-isomerase: LPB03_04115, LPB03_05795.

Reaction sequence 18 (genes listed for only part of it):
1. Ammonia <=> L-Glutamine. ATP + L-Glutamate + Ammonia <=> ADP + Orthophosphate + L-Glutamine (R00253, EC 6.3.1.2). Catalysed by glutamine synthetase: LPB03_15680, LPB03_15685.
2. L-Glutamine <=> Carbamoyl phosphate. 2 ATP + L-Glutamine + HCO3- + H2O <=> 2 ADP + Orthophosphate + L-Glutamate + Carbamoyl phosphate (R00575, EC 6.3.5.5). Catalysed by carbamoyl-phosphate synthase large subunit: LPB03_16375; carbamoyl-phosphate synthase small subunit: LPB03_15555.
3. Carbamoyl phosphate <=> L-Citrulline. Reaction R01398. No gene is listed for this step.
4. L-Citrulline <=> N-(L-Arginino)succinate. ATP + L-Citrulline + L-Aspartate <=> AMP + Diphosphate + N-(L-Arginino)succinate (R01954, EC 6.3.4.5). Catalysed by argininosuccinate synthase: LPB03_01910.
5. N-(L-Arginino)succinate <=> L-Arginine. N-(L-Arginino)succinate <=> Fumarate + L-Arginine (R01086, EC 4.3.2.1). Catalysed by argininosuccinate lyase: LPB03_01860.
6. L-Arginine <=> CO2 + Ammonia. Reaction R13308. No gene is listed for this step.

Reaction sequence 19:
1. Chorismate <=> Prephenate (R01715, EC 5.4.99.5). Catalysed by chorismate mutase: LPB03_14190.
2. Prephenate <=> Phenylpyruvate. Prephenate <=> Phenylpyruvate + H2O + CO2 (R01373, EC 4.2.1.51). Catalysed by prephenate dehydratase: LPB03_14175.
3. Phenylpyruvate <=> L-Phenylalanine. L-Phenylalanine + 2-Oxoglutarate <=> Phenylpyruvate + L-Glutamate (R00694, EC 2.6.1.1, 2.6.1.9). Catalysed by aspartate aminotransferase: LPB03_04355, LPB03_14680; histidinol-phosphate aminotransferase: LPB03_01025.

Reaction sequence 20 (genes listed for only part of it):
1. D-Glucose 1-phosphate <=> ADP-glucose. ATP + D-Glucose 1-phosphate <=> Diphosphate + ADP-glucose (R00948, EC 2.7.7.27). Catalysed by glucose-1-phosphate adenylyltransferase: LPB03_07515.
2. ADP-glucose <=> Amylose. ADP-glucose + Amylose <=> ADP + Amylose (R02421, EC 2.4.1.21). Catalysed by starch synthase: LPB03_11645.
3. Amylose <=> Starch (R02110, EC 2.4.1.18). Catalysed by 1,4-alpha-glucan branching enzyme: LPB03_03440, LPB03_07525.
4. Starch <=> Maltodextrin. Reaction R11261. No gene is listed for this step.
5. Maltodextrin <=> 1-alpha-D-[(1->4)-alpha-D-Glucosyl](n-1)-alpha-D-glucopyranoside. Reaction R01824. No gene is listed for this step.
6. 1-alpha-D-[(1->4)-alpha-D-Glucosyl](n-1)-alpha-D-glucopyranoside <=> alpha,alpha-Trehalose. Reaction R11256. No gene is listed for this step.

Reaction sequence 21 (genes listed for only part of it):
1. 3-Methyl-2-oxobutanoic acid + Acetyl-CoA <=> alpha-Isopropylmalate. Reaction R01213. No gene is listed for this step.
2. alpha-Isopropylmalate <=> (2R,3S)-3-Isopropylmalate. alpha-Isopropylmalate <=> 2-Isopropylmaleate + H2O (R03968, EC 4.2.1.33). Catalysed by 3-isopropylmalate/(R)-2-methylmalate dehydratase large subunit: LPB03_04240; 3-isopropylmalate/(R)-2-methylmalate dehydratase small subunit: LPB03_04235. Then: (2R,3S)-3-Isopropylmalate <=> 2-Isopropylmaleate + H2O (R04001, EC 4.2.1.33). Catalysed by 3-isopropylmalate/(R)-2-methylmalate dehydratase large subunit: LPB03_04240; 3-isopropylmalate/(R)-2-methylmalate dehydratase small subunit: LPB03_04235.
3. (2R,3S)-3-Isopropylmalate => 4-Methyl-2-oxopentanoate. (2R,3S)-3-Isopropylmalate + NAD+ <=> (2S)-2-Isopropyl-3-oxosuccinate + NADH + H+ (R04426, EC 1.1.1.85). Catalysed by 3-isopropylmalate dehydrogenase: LPB03_04225, LPB03_09365. Then: 4-Methyl-2-oxopentanoate + CO2 <=> (2S)-2-Isopropyl-3-oxosuccinate (R01652). Non-enzymatic.

Reaction sequence 22 (genes listed for only part of it):
1. Lycopene <=> delta-Carotene. Reaction R06963. No gene is listed for this step.
2. delta-Carotene <=> alpha-Carotene (R06962, EC 5.5.1.19). Catalysed by lycopene beta-cyclase: LPB03_01845.
3. alpha-Carotene <=> Zeinoxanthin. alpha-Carotene + 2 Reduced ferredoxin + H+ + Oxygen <=> Zeinoxanthin + 2 Oxidized ferredoxin + H2O (R07530, EC 1.14.15.24). Catalysed by beta-carotene 3-hydroxylase: LPB03_01840.
4. Zeinoxanthin <=> Lutein. Reaction R07531. No gene is listed for this step.

Further reactions:
* 3-Oxo-OPC8-CoA <=> OPC6-CoA. OPC6-CoA + Acetyl-CoA <=> CoA + 3-Oxo-OPC8-CoA (R07891, EC 2.3.1.16). Catalysed by acetyl-CoA acyltransferase: LPB03_05520.
* 3-Oxo-OPC6-CoA <=> OPC4-CoA. OPC4-CoA + Acetyl-CoA <=> CoA + 3-Oxo-OPC6-CoA (R07895, EC 2.3.1.16). Catalysed by acetyl-CoA acyltransferase: LPB03_05520.
* 3-Oxo-OPC4-CoA <=> (+)-7-Isojasmonic acid CoA. (+)-7-Isojasmonic acid CoA + Acetyl-CoA <=> CoA + 3-Oxo-OPC4-CoA (R07899, EC 2.3.1.16). Catalysed by acetyl-CoA acyltransferase: LPB03_05520.
* (S)-3-Hydroxy-3-methylglutaryl-CoA <=> (R)-Mevalonate. (R)-Mevalonate + CoA + 2 NAD+ <=> (S)-3-Hydroxy-3-methylglutaryl-CoA + 2 NADH + 2 H+ (R02081, EC 1.1.1.88). Catalysed by hydroxymethylglutaryl-CoA reductase: LPB03_07610.
* Hydrogen peroxide <=> Oxygen. 2 Hydrogen peroxide <=> Oxygen + 2 H2O (R00009, EC 1.11.1.6). Catalysed by catalase: LPB03_03010.
* Glycine <=> L-Serine. 5,10-Methylenetetrahydrofolate + Glycine + H2O <=> Tetrahydrofolate + L-Serine (R00945, EC 2.1.2.1). Catalysed by glycine hydroxymethyltransferase: glyA (LPB03_02235).
* Glycine <=> Ammonia. Glycine + Tetrahydrofolate + NAD+ <=> 5,10-Methylenetetrahydrofolate + Ammonia + CO2 + NADH + H+ (R01221, EC 1.4.1.27). Catalysed by glycine cleavage system P protein (glycine dehydrogenase): LPB03_06925; dihydrolipoyl dehydrogenase: LPB03_09035, LPB03_16275; glycine cleavage system T protein (aminomethyltransferase): LPB03_02380; glycine cleavage system H protein: LPB03_07865.
* 2-Methoxy-6-all-trans-polyprenyl-1,4-benzoquinol <=> 5-Methoxy-2-methyl-3-(all-trans-polyprenyl)benzene-1,4-diol. S-Adenosyl-L-methionine + 2-Methoxy-6-all-trans-polyprenyl-1,4-benzoquinol <=> S-Adenosyl-L-homocysteine + 5-Methoxy-2-methyl-3-(all-trans-polyprenyl)benzene-1,4-diol (R09737, EC 2.1.1.201). Catalysed by demethylmenaquinone methyltransferase / 2-methoxy-6-polyprenyl-1,4-benzoquinol methylase: LPB03_13635.
* D-Fructose 6-phosphate <=> D-Mannose 6-phosphate. D-Mannose 6-phosphate <=> D-Fructose 6-phosphate (R00772, EC 5.3.1.8). Catalysed by mannose-6-phosphate isomerase: LPB03_11805.
* D-Mannose 6-phosphate <=> D-Mannose 1-phosphate (R01818, EC 5.4.2.8). Catalysed by phosphomannomutase: LPB03_00160.
* D-Glyceraldehyde 3-phosphate + Pyruvate <=> 1-Deoxy-D-xylulose 5-phosphate. Pyruvate + D-Glyceraldehyde 3-phosphate <=> 1-Deoxy-D-xylulose 5-phosphate + CO2 (R05636, EC 2.2.1.7). Catalysed by 1-deoxy-D-xylulose-5-phosphate synthase: LPB03_14460.
* Anthraniloyl-CoA <=> 2-Methylquinolin-4-ol. Anthraniloyl-CoA + 2 Malonyl-CoA <=> 2-Methylquinolin-4-ol + 3 CO2 + 3 CoA (R12049, EC 2.3.1.-). Catalysed by acyl carrier protein: LPB03_11025, LPB03_11415.
* Indoleglycerol phosphate <=> Indole. Indoleglycerol phosphate <=> Indole + D-Glyceraldehyde 3-phosphate (R02340, EC 4.2.1.20). Catalysed by tryptophan synthase alpha chain: LPB03_15040; tryptophan synthase beta chain: LPB03_15045.
* L-Methionine <=> S-Adenosyl-L-methionine. Orthophosphate + Diphosphate + S-Adenosyl-L-methionine <=> ATP + L-Methionine + H2O (R00177, EC 2.5.1.6). Catalysed by S-adenosylmethionine synthetase: LPB03_13940.
* L-Serine <=> O-Acetyl-L-serine. L-Serine + Acetyl-CoA <=> O-Acetyl-L-serine + CoA (R00586, EC 2.3.1.30). Catalysed by serine O-acetyltransferase: LPB03_14020.

Name of this pathway: Biosynthesis of secondary metabolites - Polaribacter vadi
KEGG pathway pob01110
Class: Pathway map
